Methionine and cysteine metabolism in Acinetobacter lwoffii NIPH 478
Subsystem of AGORA2 Acinetobacter lwoffii NIPH 478, a genome-scale metabolic model of Acinetobacter lwoffii NIPH 478, version 2.01. It holds 23 reactions and 29 genes.

reaction | equation | compartment | EC | gene rule | PMID
Methyltransferase | 5 Methyltetrahydropteroyltri L glutamate + S-Adenosyl-L-homocysteine + H+ ⇌ S-Adenosyl-L-methionine + Tetrahydropteroyltri L glutamate | cytosol | 2.1.1.- | PYW33_RS15515 [WP_004281804.1] or F923_RS00270 | -
S-adenosyl-L-methionine:S-adenosyl-L-methionine 3-amino-3-carboxypropyltransferase | 3 S-Adenosyl-L-methionine ⇌ 3 5-Methylthioadenosine + 4 H+ + Nicotianamine | cytosol | - | F923_RS04905 | -
Adenosylhomocysteinase | S-Adenosyl-L-homocysteine + H2O ⇌ Adenosine + L-homocysteine | cytosol | 3.3.1.1 | WP_005106362.1 or F923_RS02530 | -
O-Acetyl-L-homoserine acetate-lyase | O-Acetyl-L-homoserine + Reduced thioredoxin + thiosulfate(2-) ⇌ Acetate + H+ + L-homocysteine + Sulfite + Oxidized thioredoxin | cytosol | 2.5.1.49 | F923_RS14080 or F923_RS04525 | -
cysteine synthase (Thiosulfate) | O-Acetyl-L-serine + Reduced thioredoxin + thiosulfate(2-) ⇌ Acetate + L-cysteine + H+ + Sulfite + Oxidized thioredoxin | cytosol | 2.5.1.47 | F923_RS04905 | -
Cysteine Desulfhydrase | L-cysteine + H2O → Hydrogen sulfide + Ammonium + Pyruvate | cytosol | 4.4.1.1 | WP_035335417.1 or F923_RS14640 | -
O-acetylhomoserine (thiol)-lyase | O-Acetyl-L-homoserine + Hydrogen sulfide → Acetate + H+ + L-homocysteine | cytosol | 2.5.1.49 | 1217668.3.2804.peg or 1217668.3.899.peg | -
Cystathionine Beta-Synthase | L-homocysteine + L-serine → L-cystathionine + H2O | cytosol | 4.2.1.22 | 1217668.3.194_7.peg or 1217668.3.977_5.peg | -
cystathionine b-lyase | L-cystathionine + H2O → L-homocysteine + Ammonium + Pyruvate | cytosol | 4.4.1.8 | 1217668.3.2919_18.peg | -
Methionine Synthase | 5-Methyltetrahydrofolate + L-homocysteine → H+ + L-methionine + 5,6,7,8-Tetrahydrofolate | cytosol | 2.1.1.13 | 1217668.3.1735.peg | -
Methionine Adenosyltransferase | ATP + H2O + L-methionine → S-Adenosyl-L-methionine + phosphate + Diphosphate | cytosol | 2.5.1.6 | F923_RS06905 | -
L-methionine-S-oxide reductase, reversible | L-Methionine Sulfoxide + Reduced thioredoxin ⇌ H2O + L-methionine + Oxidized thioredoxin | cytosol | 1.8.4.13, 1.8.4.14 | F923_RS10715 | -
5 methyltetrahydropteroyltriglutamate homocysteine S methyltransferase | 5 Methyltetrahydropteroyltri L glutamate + L-homocysteine → L-methionine + Tetrahydropteroyltri L glutamate | cytosol | 2.1.1.14 | 1217668.3.55_18.peg | -
3-sulfolactate bisulfite-lyase | 3-Sulfolactate ⇌ H+ + Pyruvate + Sulfite | cytosol | - | F923_RS07535 or gloA [WP_004279741.1] | -
3-Mercaptopyruvate:Cyanide Sulfurtransferase | 3-mercaptopyruvate + Sulfite → Pyruvate + thiosulfate(2-) | cytosol | 2.8.1.2 | F923_RS00440 or F923_RS03620 | -
cysteine synthase | O-Acetyl-L-serine + Hydrogen sulfide → Acetate + L-cysteine + H+ | cytosol | 2.5.1.47 | 1217668.3.194_7.peg or 1217668.3.977_5.peg | -
O-succinylhomoserine lyase (H2S), irreversible | Hydrogen sulfide + O-Succinyl-L-homoserine → H+ + L-homocysteine + Succinate | cytosol | 4.2.99.9 | F923_RS04525 or F923_RS14080 or WP_005106665.1 | -
S-adenosylhomocysteine nucleosidase reversible | S-Adenosyl-L-homocysteine + H2O ⇌ Adenine + S-Ribosyl-L-homocysteine | cytosol | 3.2.2.9 | F923_RS12405 and F923_RS12405 | -
homoserine O-trans-acetylase | Acetyl-CoA + L-homoserine ⇌ O-Acetyl-L-homoserine + CoA | cytosol | 2.3.1.31 | 1217668.3.2124.peg | -
3-Mercaptolactate:NAD+ Oxidoreductase | 3-Mercaptolactate + NAD+ ⇌ H+ + 3-mercaptopyruvate + NADH | cytosol | 1.1.1.27 | F923_RS00390 | -
3-Mercaptopyruvate Sulfurtransferase | hydrogen cyanide + 3-mercaptopyruvate → H+ + Pyruvate + thiocyanate | cytosol | 2.8.1.2 | F923_RS00440 or F923_RS03620 | -
RE3009C | Phosphoadenosine phosphosulfate + Reduced thioredoxin → 2 H+ + adenosine 3,5-bismonophosphate(4-) + Sulfite + Oxidized thioredoxin | cytosol | - | F923_RS08840 and F923_RS08840 | -
Serine acetyltransferase (EC 2.3.1.30) | Acetyl-CoA + L-serine → O-Acetyl-L-serine + CoA | cytosol | 2.3.1.30 | 1217668.3.1349_1.peg or 1217668.3.2607_3.peg | -

Genes: PYW33_RS15515, F923_RS00270, WP_005106362.1, F923_RS02530, F923_RS12405, 1217668.3.2804.peg, 1217668.3.899.peg, F923_RS14080, F923_RS04525, F923_RS04905, WP_035335417.1, F923_RS14640, 1217668.3.194_7.peg, 1217668.3.977_5.peg, 1217668.3.2919_18.peg, F923_RS00440, F923_RS03620, 1217668.3.2124.peg, F923_RS00390, F923_RS06905, 1217668.3.1735.peg, F923_RS10715, 1217668.3.55_18.peg, F923_RS08840, 1217668.3.1349_1.peg, 1217668.3.2607_3.peg, WP_005106665.1, F923_RS07535, gloA